574093.3 (emmamglass/Bacterial_Pathogens_GENRE_Database): Purine metabolism
Organism: Streptococcus pneumoniae AP200
69 reactions and 86 genes.
The model file names no subsystems; reactions are grouped by the subsystem or pathway that their identifiers have in BiGG, VMH, KEGG or MetaCyc, so a group may be only a fragment of its pathway.
Gene identifiers with a prefix, such as cmu:TC_0214, appear to be sequence matches in KEGG and can belong to other species.

- GDP + trdrd <=> dGDP + H2O + trdox in the cytosol. 2'-Deoxyguanosine 5'-diphosphate:oxidized-thioredoxin (EC 1.17.4.1), encoded by cmu:TC_0214 or spd:SPD_1043 or spn:SP_1179 or abi:Aboo_1160 or jpo:G7058_09485.
- Phosphoenolpyruvate + H+ + dGDP <=> Pyruvate + dGTP in the cytosol. dATP:pyruvate O2-phosphotransferase (EC 2.7.1.40), encoded by spv:SPH_1004.
- GDP + Phosphoenolpyruvate + H+ <=> Pyruvate + GTP in the cytosol. GTP:pyruvate 2-O-phosphotransferase (EC 2.7.1.40), encoded by spv:SPH_1004.
- Phosphoenolpyruvate + H+ + dADP <=> Pyruvate + dATP in the cytosol. dATP:pyruvate 2-O-phosphotransferase (EC 2.7.1.40), encoded by spv:SPH_1004.
- ATP + dADP <=> ADP + dATP in the cytosol. Dadp Phosphotransferase (EC 2.7.4.6), encoded by spn:SP_1959.
- ATP + dGDP <=> ADP + dGTP in the cytosol. Dgdp Phosphotransferase (EC 2.7.4.6), encoded by spn:SP_1959.
- H2O + dGTP <=> Deoxyguanosine + Triphosphate + H+ in the cytosol. dGTP triphosphohydrolase (EC 3.1.5.1), encoded by scs:Sta7437_0942.
- H2O + dGTP => PPi + 2 H+ + dGMP in the cytosol. 2'-Deoxyguanosine 5'-triphosphate diphosphohydrolase (EC 3.6.1.-, 3.6.1.19), encoded by ntr:B0W44_04475 or snp:SPAP_1874.
- dGMP + ATP + H+ <=> ADP + dGDP in the cytosol. Dgmp Phosphotransferase (EC 2.7.4.12, 2.7.4.8), encoded by spn:SP_1738.
- ADP + trdrd <=> dADP + H2O + trdox in the cytosol. 2'-Deoxyadenosine 5'-diphosphate:oxidized-thioredoxin (EC 1.17.4.1), encoded by cmu:TC_0214 or spd:SPD_1043 or spn:SP_1179 or abi:Aboo_1160 or jpo:G7058_09485.
- dAMP + ATP + H+ <=> ADP + dADP in the cytosol. Atp:Damp Phosphotransferase (EC 2.7.4.11, 2.7.4.3), encoded by snp:SPAP_0279.
- PPi => ATP in the cytosol. AMP polynucleotidylexotransferase (EC 2.7.7.19, 2.7.7.48, 2.7.7.6), encoded by snp:SPAP_0496 or spd:SPD_1759 or spn:SP_0236 or coo:CCU_27490 or spn:SP_1960 or spd:SPD_1547.
- PPi => GTP in the cytosol. Gtp:Rna Guanylyltransferase (Dna-Directed) (EC 2.7.7.48, 2.7.7.6), encoded by snp:SPAP_0496 or spd:SPD_1759 or spn:SP_0236 or coo:CCU_27490 or spn:SP_1960 or spd:SPD_1547.
- PPi => dATP in the cytosol. Deoxyadenosine 5'-Triphosphate:Dna Deoxynucleotidyltransferase (Dna-Directed) (EC 2.7.7.7), encoded by snp:SPAP_0321 or spp:SPP_0873 or kbs:EPA93_43445 or rgn:RGna_12450 or snt:SPT_1264 or snt:SPT_0070 or dau:Daud_0562 or spv:SPH_1002 or scoh:BZ166_03420 or spn:SP_0002 or mcom:NCTC10178_00410 or soi:I872_06165 or spp:SPP_0999 or snp:SPAP_0738.
- PPi => dGTP in the cytosol. Deoxyguanosine 5'-Triphosphate:Dna Deoxynucleotidyltransferase (Dna-Directed) (EC 2.7.7.7), encoded by snp:SPAP_0321 or spp:SPP_0873 or kbs:EPA93_43445 or rgn:RGna_12450 or snt:SPT_1264 or snt:SPT_0070 or dau:Daud_0562 or spv:SPH_1002 or scoh:BZ166_03420 or spn:SP_0002 or mcom:NCTC10178_00410 or soi:I872_06165 or spp:SPP_0999 or snp:SPAP_0738.
- H2O + ATP => ADP + Phosphate + H+ in the cytosol. 3.6.4.9-RXN (EC 3.6.1.15, 3.6.1.3, 3.6.1.5), encoded by saf:SULAZ_1426 or pmuc:ING2E5A_0623 or dvl:Dvul_0060 or tbi:Tbis_2120 or snp:SPAP_0705.
- ATP + GTP <=> Guanosine 5'-triphosphate,3'-diphosphate + AMP + 2 H+ in the cytosol. Gtp Diphosphokinase (EC 2.7.6.5), encoded by snp:SPAP_1096 or sjj:SPJ_1539.
- H2O + Guanosine 5'-triphosphate,3'-diphosphate => Phosphate + H+ + Guanosine 3',5'-bis(diphosphate) in the cytosol. Guanosine-5'-Triphosphate,3'-Diphosphate Pyrophosphatase (EC 3.6.1.11, 3.6.1.40), encoded by tav:G4V39_10830.
- Guanosine 3',5'-bis(diphosphate) + H2O => PPi + GDP in the cytosol. Guanosine-3',5'-bis(diphosphate) 3'-pyrophosphohydrolase (EC 3.1.7.2), encoded by sjj:SPJ_1539.
- HYXN + PRPP => IMP + PPi + H+ in the cytosol. Hypoxanthine Phosphoribosyltransferase (EC 2.4.2.8), encoded by snt:SPT_0046.
- H2O + NAD + IMP <=> NADH + H+ + XMP in the cytosol. IMP dehydrogenase (EC 1.1.1.205), encoded by spn:SP_2228 or stab:STABA_v1c09680 or mfv:Mfer_0194.
- ATP + NH3 + XMP => PPi + AMP + 3 H+ + GMP in the cytosol. Gmp Synthetase (EC 6.3.4.1, 6.3.5.2), encoded by spn:SP_1445.
- ATP + H+ + GMP <=> ADP + GDP in the cytosol. Guanylate Kinase (EC 2.7.4.8), encoded by spn:SP_1738.
- NADPH + 2 H+ + GMP => NADP + NH3 + IMP in the cytosol. Inosine-5'-Phosphate:Nadp+ Oxidoreductase (Aminating) (EC 1.6.6.8, 1.7.1.7), encoded by spd:SPD_1107.
- GTP + L-Aspartate + IMP => Phosphate + GDP + 2 H+ + Adenylosuccinate in the cytosol. ADENYLOSUCCINATE-SYNTHASE-RXN (EC 6.3.4.4), encoded by sjj:SPJ_0028.
- Adenylosuccinate <=> AMP + Fumarate in the cytosol. 6-N-(1,2-dicarboxyethyl)AMP AMP-lyase (EC 4.3.2.2), encoded by snp:SPAP_0105.
- SAICAR <=> Fumarate + AICAR in the cytosol. 6-N-(1,2-Dicarboxyethyl)Amp Amp-Lyase (EC 4.3.2.2), encoded by snp:SPAP_0105.
- 10-Formyltetrahydrofolate + AICAR <=> FAICAR + Tetrahydrofolate in the cytosol. 10-Formyltetrahydrofolate:5'-phosphoribosyl-5-amino-4- (EC 2.1.2.3), encoded by snp:SPAP_0099.
- 10-Formyltetrahydrofolate + GAR <=> H+ + Tetrahydrofolate + N-Formyl-GAR in the cytosol. Phosphoribosylglycinamide Formyltransferase (EC 2.1.2.2), encoded by spn:SP_0048.
- H2O + ATP + L-Glutamine + N-Formyl-GAR => 5'-Phosphoribosylformylglycinamidine + ADP + Phosphate + L-Glutamate + H+ in the cytosol. Phosphoribosylformylglycinamidine Synthase (EC 6.3.5.3), encoded by snp:SPAP_0094.
- ATP + 5'-Phosphoribosylformylglycinamidine <=> ADP + Phosphate + H+ + AIR in the cytosol. Phosphoribosylformylglycinamidine Cyclo-Ligase (EC 6.3.3.1), encoded by spd:SPD_0054.
- AIR + ATP + H2CO3 => 5-phosphoribosyl-5-carboxyaminoimidazole + ADP + Phosphate + 2 H+ in the cytosol. 5-Amino-1-(5-Phospho-D-Ribosyl)Imidazole:Carbon-Dioxide Ligase (Adp-Forming) (EC 6.3.4.18), encoded by spx:SPG_0059 or bcoh:BC6307_00115.
- FAICAR => H2O + IMP in the cytosol. IMP 1,2-hydrolase (decyclizing) (EC 2.1.2.3, 3.5.4.10), encoded by snp:SPAP_0099.
- H2O + ATP + L-Glutamine + XMP => PPi + AMP + L-Glutamate + 3 H+ + GMP in the cytosol. GMP synthase (EC 6.3.5.2), encoded by spn:SP_1445.
- Guanine + PRPP => GMP + PPi + H+ in the cytosol. Diphosphate 5-Phospho-Alpha-D-Ribosyltransferase (EC 2.4.2.22, 2.4.2.7, 2.4.2.8), encoded by snt:SPT_0046 or spw:SPCG_1821 or spn:SP_1577 or pchi:PC41400_10305 or syf:Synpcc7942_2454.
- XAN + PRPP => XMP + PPi + H+ in the cytosol. Xmp:Pyrophosphate Phosphoribosyltransferase (EC 2.4.2.22, 2.4.2.8), encoded by snt:SPT_0046 or spw:SPCG_1821 or pchi:PC41400_10305.
- ATP + IDP <=> ADP + ITP in the cytosol. ATP:IDP phosphotransferase (EC 2.7.4.6), encoded by spn:SP_1959.
- H2O + ITP => PPi + 2 H+ + IMP in the cytosol. Inosine 5'-triphosphate pyrophosphohydrolase (EC 3.6.1.-, 3.6.1.19, 3.6.1.8), encoded by ntr:B0W44_04475 or snp:SPAP_1874.
- =>. ATP:ADP phosphatransferase, encoded by spn:SP_1959. Closed in the default model.
- ATP + GDP <=> ADP + GTP in the cytosol. Gdp Phosphotransferase (EC 2.7.4.6), encoded by spn:SP_1959.
- dIDP + ATP <=> dITP + ADP in the cytosol. Atp:Didp Phosphotransferase (EC 2.7.4.6), encoded by spn:SP_1959.
- H2O + dITP => dIMP + PPi + 2 H+ in the cytosol. 2'-Deoxyinosine-5'-triphosphate pyrophosphohydrolase (EC 3.6.1.-, 3.6.1.19), encoded by ntr:B0W44_04475 or snp:SPAP_1874.
- ATP => cAMP + PPi + H+ in the cytosol. Adenylate Cyclase, Nucleus (EC 4.6.1.1), encoded by bof:FQV39_14950 or oac:Oscil6304_2141 or ter:Tery_3412 or aba:Acid345_2395 or lfs:HFV01_24045 or arp:NIES39_E02730 or lbo:LBWT_16550.
- GTP => cGMP + PPi + H+ in the cytosol. Guanylate Cyclase, Nucleus (EC 4.6.1.1, 4.6.1.2), encoded by bof:FQV39_14950 or oac:Oscil6304_2141 or ter:Tery_3412 or aba:Acid345_2395 or lfs:HFV01_24045 or arp:NIES39_E02730 or lbo:LBWT_16550.
- PPi + APS => Sulfate + ATP in the cytosol. Sulfate Adenylyltransferase (EC 2.7.7.4), encoded by gur:Gura_3828 or fer:FNB15_04195 or bvl:BF3285c1_0489 or cfm:BJL90_12025 or bob:GN304_01215 or rpe:RPE_1761.
- ATP + APS <=> ADP + 3-phosphoadenylylsulfate + H+ in the cytosol. Adenylylsulfate Kinase (EC 2.7.1.25), encoded by gur:Gura_3828 or fer:FNB15_04195 or bvl:BF3285c1_0489 or cfm:BJL90_12025 or bob:GN304_01215 or rpe:RPE_1761.
- ADP + 2 H+ + Carbamoylphosphate => ATP + CO2 + NH3 in the cytosol. ATP:carbamate phosphotransferase (EC 2.7.2.2), encoded by snb:SP670_2296.
- Phosphate => GDP in the cytosol. Polyribonucleotide:Phosphate Guanylyltransferase (EC 2.7.7.8), encoded by rti:DC20_18735 or snp:SPAP_0579.
- Phosphate => ADP in the cytosol. Polyribonucleotide:Phosphate Adenylyltransferase (EC 2.7.7.8), encoded by rti:DC20_18735 or snp:SPAP_0579.
- ADPribose + H2O => AMP + 2 H+ + ribose-5-phosphate in the cytosol. Adp-Ribose Pyrophosphatase (EC 3.6.1.-, 3.6.1.13, 3.6.1.21), encoded by spd:SPD_0875 or ehl:EHLA_0239.
- 5'-Phosphoribosyl-4-carboxy-5-aminoimidazole => 5-phosphoribosyl-5-carboxyaminoimidazole + H+ in the cytosol. 5-carboxyamino-1-(5-phospho-D-ribosyl)imidazole carboxymutase (EC 5.4.99.18), encoded by spn:SP_0053.
- ATP + AMP + H+ <=> 2 ADP in the cytosol. Adenylokinase (EC 2.7.4.3), encoded by snp:SPAP_0279.
- H2O + L-Glutamine + PRPP => 5-Phosphoribosylamine + PPi + L-Glutamate + H+ in the cytosol. Glutamine Ribosylpyrophosphate 5-Phosphate Amidotransferase (EC 2.4.2.14), encoded by snp:SPAP_0095 or vao:FA707_06060.
- ATP + Glycine + 5-Phosphoribosylamine => ADP + Phosphate + H+ + GAR in the cytosol. Phosphoribosylglycinamide Synthetase (EC 6.3.4.13), encoded by spx:SPG_0057.
- ATP + APS => Sulfate + H+ + AppppA in the cytosol. APS:ATP adenylyltransferase (EC 2.7.7.53), encoded by mmal:CKJ54_13250 or ave:Arcve_1131.
- AppppA + H2O <=> 2 ADP in the cytosol. Bis(5'-Nucleosyl)-Tetraphosphatase (Symmetrical) (EC 3.6.1.41), encoded by pne:Pnec_0262.
- ATP + ADP => Phosphate + H+ + AppppA in the cytosol. ADP:ATP adenylyltransferase (EC 2.7.7.53), encoded by mmal:CKJ54_13250 or ave:Arcve_1131.
- Guanine + deoxyribose-1-phosphate => Phosphate + Deoxyguanosine in the cytosol. Deoxyguanosine:orthophosphate ribosyltransferase (EC 2.4.2.1, 2.4.2.4), encoded by spn:SP_0831 or spd:SPD_0730.
- Adenosine + Phosphate <=> Adenine + Ribose 1-phosphate in the cytosol. Purine Nucleoside Phosphorylase (EC 2.4.2.1), encoded by spn:SP_0831 or spd:SPD_0730.
- Adenine + PRPP => PPi + AMP + H+ in the cytosol. ADENPRIBOSYLTRAN-RXN (EC 2.4.2.7, 2.4.2.8), encoded by snt:SPT_0046 or spn:SP_1577 or syf:Synpcc7942_2454.
- Adenine + deoxyribose-1-phosphate => Deoxyadenosine + Phosphate in the cytosol. Deoxyadenosine:orthophosphate ribosyltransferase (EC 2.4.2.1), encoded by spn:SP_0831 or spd:SPD_0730.
- HYXN + Ribose 1-phosphate => Inosine + Phosphate in the cytosol. Inosine:Phosphate Alpha-D-Ribosyltransferase (EC 2.4.2.1, 2.4.2.15), encoded by spn:SP_0831 or spd:SPD_0730.
- XAN + Ribose 1-phosphate => Xanthosine + Phosphate in the cytosol. Xanthosine:Orthophosphate Ribosyltransferase (EC 2.4.2.-, 2.4.2.1), encoded by spn:SP_0831 or spd:SPD_0730.
- Guanine + Ribose 1-phosphate => Guanosine + Phosphate in the cytosol. Purine Nucleoside Phosphorylase (EC 2.4.2.1, 2.4.2.15), encoded by spn:SP_0831 or spd:SPD_0730.
- HYXN + deoxyribose-1-phosphate => Deoxyinosine + Phosphate in the cytosol. Deoxyinosine:orthophosphate ribosyltransferase (EC 2.4.2.1, 2.4.2.4), encoded by spn:SP_0831 or spd:SPD_0730.
- XTP + H2O => PPi + 2 H+ + XMP in the cytosol. XTP pyrophosphohydrolase (EC 3.6.1.-, 3.6.1.19, 3.6.1.66), encoded by ntr:B0W44_04475 or snp:SPAP_1874.
- H2O + GTP => PPi + 2 H+ + GMP in the cytosol. GTP diphosphohydrolase (diphosphate-forming) (EC 3.6.1.19, 3.6.1.8), encoded by ntr:B0W44_04475 or snp:SPAP_1874.
- ATP + L-Aspartate + 5'-Phosphoribosyl-4-carboxy-5-aminoimidazole => ADP + Phosphate + 2 H+ + SAICAR in the cytosol. Phosphoribosylaminoimidazole-Succinocarboxamide Synthetase (EC 6.3.2.6), encoded by spx:SPG_0050.
- 5-Amino-4-imidazolecarboxyamide + PRPP => AICAR + PPi + H+ in the cytosol. 1-(5'-Phosphoribosyl)-5-Amino-4-Imidazolecarboxamide:Pyrophosphate Phosphoribosyltransferase (EC 2.4.2.7), encoded by spn:SP_1577 or syf:Synpcc7942_2454.